KBase model GCF_000550765.1: Lysine degradation
Organism: Komagataeibacter xylinus E25
3 reactions and 2 genes.
The model file names no subsystems; reactions are grouped by the subsystem or pathway that their identifiers have in BiGG, VMH, KEGG or MetaCyc, so a group may be only a fragment of its pathway.

1. 6-Amino-2-oxohexanoate cyclation
   2-Oxo-6-aminocaproate → H2O + H+ + delta1-Piperideine-2-carboxylate  (cytosol)

2. L-Lysine 2,3-aminomutase, EC 5.4.3.2
   L-Lysine ⇌ L-beta-Lysine  (cytosol)
   Genes: H845_RS14025

3. Butanoyl-CoA:(acceptor) 2,3-oxidoreductase, EC 1.3.1.44, 1.3.8.1
   NADH + H+ + Crotonyl-CoA → NAD + Butyryl-CoA  (cytosol)
   Genes: H845_RS00540

Genes: H845_RS14025, H845_RS00540